Cardiolipin Biosynthesis CL(i-13:0/18:2(9Z,11Z)/i-15:0/a-13:0)[rac] (PW359674)

Organism: Homo sapiens
Category: Metabolic

Description
Cardiolipin (CL) is an important component of the inner mitochondrial membrane where it constitutes about 20% of the total lipid composition. It is essential for the optimal function of numerous enzymes that are involved in mitochondrial energy metabolism (Wikipedia). Cardiolipin biosynthesis occurs mainly in the mitochondria, but there also exists an alternative synthesis route for CDP-diacylglycerol that takes place in the endoplasmic reticulum. This second route may supplement this pathway. All membrane-localized enzymes are coloured dark green in the image. First, dihydroxyacetone phosphate (or glycerone phosphate) from glycolysis is used by the cytosolic enzyme glycerol-3-phosphate dehydrogenase [NAD(+)] to synthesize sn-glycerol 3-phosphate. Second, the mitochondrial outer membrane enzyme glycerol-3-phosphate acyltransferase esterifies an acyl-group to the sn-1 position of sn-glycerol 3-phosphate to form 1-acyl-sn-glycerol 3-phosphate (lysophosphatidic acid or LPA). Third, the enzyme 1-acyl-sn-glycerol-3-phosphate acyltransferase converts LPA into phosphatidic acid (PA or 1,2-diacyl-sn-glycerol 3-phosphate) by esterifying an acyl-group to the sn-2 position of the glycerol backbone. PA is then transferred to the inner mitochondrial membrane to continue cardiolipin synthesis. Fourth, magnesium-dependent phosphatidate cytidylyltransferase catalyzes the conversion of PA into CDP-diacylglycerol. Fifth, CDP-diacylglycerol--glycerol-3-phosphate 3-phosphatidyltransferase synthesizes phosphatidylglycerophosphate (PGP). Sixth, phosphatidylglycerophosphatase and protein-tyrosine phosphatase dephosphorylates PGP to form phosphatidylglycerol (PG). Last, cardiolipin synthase catalyzes the synthesis of cardiolipin by transferring a phosphatidyl group from a second CDP-diacylglycerol to PG. It requires a divalent metal cation cofactor.

Proteins
Glycerol-3-phosphate dehydrogenase [NAD(+)], cytoplasmic (GPD1, P21695); 1-Acyl-sn-glycerol-3-phosphate acyltransferase epsilon (AGPAT5, Q9NUQ2); Phosphatidate cytidylyltransferase 2 (CDS2, O95674); CDP-diacylglycerol--glycerol-3-phosphate 3-phosphatidyltransferase, mitochondrial (PGS1, Q32NB8); Phosphatidylglycerophosphatase and protein-tyrosine phosphatase 1 (PTPMT1, Q8WUK0); Cardiolipin synthase (CRLS1, Q9UJA2); Glycerol-3-phosphate acyltransferase

Genes in the diagram
GPAM

Metabolites
(9Z,11Z)-Octadecadienoyl-CoA; CDP-DG(i-13:0/18:2(9Z,11Z)); CDP-DG(i-15:0/a-13:0); Coenzyme A; Cytidine monophosphate; Cytidine triphosphate; Dihydroxyacetone phosphate; Glycerol 3-phosphate; Hydrogen Ion; Isotridecanoyl-CoA; LysoPA(i-13:0/0:0); NAD; NADH; PA(i-13:0/18:2(9Z,11Z)); PG(16:0/16:0); PGP(i-13:0/18:2(9Z,11Z)); Phosphate; Pyrophosphate; Water

Reactions among these elements
1. Dihydroxyacetone phosphate + NADH => Glycerol 3-phosphate + NAD; enzyme: Glycerol-3-phosphate dehydrogenase [NAD(+)], cytoplasmic (GPD1)
2. Isotridecanoyl-CoA + Glycerol 3-phosphate => Coenzyme A + LysoPA(i-13:0/0:0); enzyme: Glycerol-3-phosphate acyltransferase (GPAM)
3. LysoPA(i-13:0/0:0) + (9Z,11Z)-Octadecadienoyl-CoA => PA(i-13:0/18:2(9Z,11Z)) + Coenzyme A; enzyme: 1-Acyl-sn-glycerol-3-phosphate acyltransferase epsilon (AGPAT5)
4. Cytidine triphosphate + PA(i-13:0/18:2(9Z,11Z)) => Pyrophosphate + CDP-DG(i-13:0/18:2(9Z,11Z)); enzyme: Phosphatidate cytidylyltransferase 2 (CDS2)
5. CDP-DG(i-13:0/18:2(9Z,11Z)) + Glycerol 3-phosphate => PGP(i-13:0/18:2(9Z,11Z)) + Cytidine monophosphate; enzyme: CDP-diacylglycerol--glycerol-3-phosphate 3-phosphatidyltransferase, mitochondrial (PGS1)

References
PMID 16678169, PMID 21173190, PMID 22409430, PMID 16460752